Pathway: Biosynthesis of cofactors - Nocardioides dongxiaopingii
KEGG pathway noo01240
Organism: Nocardioides dongxiaopingii (Prokaryotes > Bacteria > Actinomycetota > Nocardioides)
The steps and any description are KEGG's general ones. This genome's genes are matched to them by orthology.
Class: Pathway map

## Heme biosynthesis, bacteria, glutamyl-tRNA => coproporphyrin III => heme (module M00926, complete in this genome)
1. L-Glutamyl-tRNA(Glu) => (S)-4-Amino-5-oxopentanoate. L-Glutamyl-tRNA(Glu) + NADPH + H+ <=> (S)-4-Amino-5-oxopentanoate + tRNA(Glu) + NADP+ (R04109, EC 1.2.1.70). Catalysed by glutamyl-tRNA reductase: FE634_03580.
2. (S)-4-Amino-5-oxopentanoate => 5-Aminolevulinate. 5-Aminolevulinate <=> (S)-4-Amino-5-oxopentanoate (R02272, EC 5.4.3.8). Catalysed by glutamate-1-semialdehyde 2,1-aminomutase: hemL (FE634_03605).
3. 5-Aminolevulinate => Porphobilinogen. 2 5-Aminolevulinate <=> Porphobilinogen + 2 H2O (R00036, EC 4.2.1.24). Catalysed by porphobilinogen synthase: hemB (FE634_03595).
4. Porphobilinogen => Hydroxymethylbilane. 4 Porphobilinogen + H2O <=> Hydroxymethylbilane + 4 Ammonia (R00084, EC 2.5.1.61). Catalysed by hydroxymethylbilane synthase: hemC (FE634_03585).
5. Hydroxymethylbilane => Uroporphyrinogen III. Hydroxymethylbilane <=> Uroporphyrinogen III + H2O (R03165, EC 4.2.1.75). Catalysed by uroporphyrinogen-III synthase: FE634_01985; uroporphyrinogen III methyltransferase / synthase: FE634_03590.
6. Uroporphyrinogen III => Coproporphyrinogen III. Uroporphyrinogen III <=> Coproporphyrinogen III + 4 CO2 (R03197, EC 4.1.1.37). Catalysed by uroporphyrinogen decarboxylase: hemE (FE634_15615).
7. Coproporphyrinogen III => Coproporphyrin III. Coproporphyrinogen III + 3 Oxygen <=> Coproporphyrin III + 3 Hydrogen peroxide (R04178, EC 1.3.3.15). Catalysed by protoporphyrinogen/coproporphyrinogen III oxidase: hemG (FE634_15570).
8. Coproporphyrin III => Fe-coproporphyrin III. Fe-coproporphyrin III + 2 H+ <=> Coproporphyrin III + Fe2+ (R11329, EC 4.99.1.9). Catalysed by protoporphyrin/coproporphyrin ferrochelatase: FE634_11330.
9. Fe-coproporphyrin III => Heme. Fe-coproporphyrin III + 2 Hydrogen peroxide <=> Heme + 2 CO2 + 4 H2O (R11522, EC 1.3.98.5). Catalysed by hydrogen peroxide-dependent heme synthase: FE634_15565.

## Siroheme biosynthesis, glutamyl-tRNA => siroheme (module M00846, complete in this genome)
1. L-Glutamyl-tRNA(Glu) => (S)-4-Amino-5-oxopentanoate. Reaction R04109 (FE634_03580), as in step 1 of module M00926.
2. (S)-4-Amino-5-oxopentanoate => 5-Aminolevulinate. Reaction R02272 (hemL), as in step 2 of module M00926.
3. 5-Aminolevulinate => Porphobilinogen. Reaction R00036 (hemB), as in step 3 of module M00926.
4. Porphobilinogen => Hydroxymethylbilane. Reaction R00084 (hemC), as in step 4 of module M00926.
5. Hydroxymethylbilane => Uroporphyrinogen III. Reaction R03165 (FE634_01985, FE634_03590), as in step 5 of module M00926.
6. Uroporphyrinogen III => Precorrin 2. 2 S-Adenosyl-L-methionine + Uroporphyrinogen III <=> 2 S-Adenosyl-L-homocysteine + Precorrin 2 (R03194, EC 2.1.1.107). Catalysed by uroporphyrin-III C-methyltransferase / precorrin-2 dehydrogenase / sirohydrochlorin ferrochelatase: cobA (FE634_10190); uroporphyrinogen III methyltransferase / synthase: FE634_03590.
7. Precorrin 2 => Sirohydrochlorin. Precorrin 2 + NAD+ <=> Sirohydrochlorin + NADH + H+ (R03947, EC 1.3.1.76). Catalysed by uroporphyrin-III C-methyltransferase / precorrin-2 dehydrogenase / sirohydrochlorin ferrochelatase: cobA.
8. Sirohydrochlorin => Siroheme. Siroheme + 2 H+ <=> Fe2+ + Sirohydrochlorin (R02864, EC 4.99.1.4). Catalysed by uroporphyrin-III C-methyltransferase / precorrin-2 dehydrogenase / sirohydrochlorin ferrochelatase: cobA.

## Pyrimidine ribonucleotide biosynthesis, UMP => UDP/UTP,CDP/CTP (module M00052, complete in this genome)
1. UMP <=> UDP. ATP + UMP <=> ADP + UDP (R00158, EC 2.7.4.22). Catalysed by uridylate kinase: FE634_14520.
2. UDP <=> UTP. ATP + UDP <=> ADP + UTP (R00156, EC 2.7.4.6). Catalysed by nucleoside-diphosphate kinase: FE634_05375.
3. UTP => CTP. ATP + UTP + Ammonia <=> ADP + Orthophosphate + CTP (R00571, EC 6.3.4.2). Catalysed by CTP synthase: FE634_11665. Alternatively: ATP + UTP + L-Glutamine + H2O <=> ADP + Orthophosphate + CTP + L-Glutamate (R00573, EC 6.3.4.2). Catalysed by CTP synthase: FE634_11665.
4. CTP <=> CDP. ATP + CDP <=> ADP + CTP (R00570, EC 2.7.4.6). Catalysed by nucleoside-diphosphate kinase: FE634_05375.

## NAD biosynthesis, aspartate => quinolinate => NAD (module M00115, complete in this genome)
1. L-Aspartate => Iminoaspartate. L-Aspartate + Oxygen <=> Iminoaspartate + Hydrogen peroxide (R00481, EC 1.4.3.16). Catalysed by L-aspartate oxidase: FE634_03350.
2. Iminoaspartate => Quinolinate. Quinolinate + 2 H2O + Orthophosphate <=> Iminoaspartate + Glycerone phosphate (R04292, EC 2.5.1.72). Catalysed by quinolinate synthase: nadA (FE634_14035).
3. Quinolinate => Nicotinate D-ribonucleotide. Nicotinate D-ribonucleotide + Diphosphate + CO2 <=> Quinolinate + 5-Phospho-alpha-D-ribose 1-diphosphate (R03348, EC 2.4.2.19). Catalysed by nicotinate-nucleotide pyrophosphorylase (carboxylating): FE634_03355.
4. Nicotinate D-ribonucleotide => Deamino-NAD+. ATP + Nicotinate D-ribonucleotide <=> Diphosphate + Deamino-NAD+ (R03005, EC 2.7.7.18). Catalysed by nicotinate-nucleotide adenylyltransferase: FE634_09420.
5. Deamino-NAD+ => NAD+. ATP + Deamino-NAD+ + L-Glutamine + H2O <=> AMP + Diphosphate + NAD+ + L-Glutamate (R00257, EC 6.3.5.1). Catalysed by NAD+ synthase (glutamine-hydrolysing): FE634_13335.

## Coenzyme A biosynthesis, pantothenate => CoA (module M00120, complete in this genome)
1. Pantothenate => D-4'-Phosphopantothenate. ATP + Pantothenate <=> ADP + D-4'-Phosphopantothenate (R03018, EC 2.7.1.33). Catalysed by type I pantothenate kinase: FE634_06275; type III pantothenate kinase: FE634_03360.
2. D-4'-Phosphopantothenate => (R)-4'-Phosphopantothenoyl-L-cysteine. CTP + D-4'-Phosphopantothenate + L-Cysteine <=> CMP + Diphosphate + (R)-4'-Phosphopantothenoyl-L-cysteine (R04231, EC 6.3.2.5). Catalysed by phosphopantothenoylcysteine decarboxylase / phosphopantothenate---cysteine ligase: coaBC (FE634_11975).
3. (R)-4'-Phosphopantothenoyl-L-cysteine => Pantetheine 4'-phosphate. (R)-4'-Phosphopantothenoyl-L-cysteine <=> Pantetheine 4'-phosphate + CO2 (R03269, EC 4.1.1.36). Catalysed by phosphopantothenoylcysteine decarboxylase / phosphopantothenate---cysteine ligase: coaBC.
4. Pantetheine 4'-phosphate => Dephospho-CoA. ATP + Pantetheine 4'-phosphate <=> Diphosphate + Dephospho-CoA (R03035, EC 2.7.7.3). Catalysed by pantetheine-phosphate adenylyltransferase: coaD (FE634_14860).
5. Dephospho-CoA => CoA. ATP + Dephospho-CoA <=> ADP + CoA (R00130, EC 2.7.1.24). Catalysed by dephospho-CoA kinase: FE634_08840.

## Adenine ribonucleotide biosynthesis, IMP => ADP,ATP (module M00049, complete in this genome)
1. IMP => N6-(1,2-Dicarboxyethyl)-AMP. GTP + IMP + L-Aspartate <=> GDP + Orthophosphate + N6-(1,2-Dicarboxyethyl)-AMP (R01135, EC 6.3.4.4). Catalysed by adenylosuccinate synthase: FE634_19260.
2. N6-(1,2-Dicarboxyethyl)-AMP => AMP. N6-(1,2-Dicarboxyethyl)-AMP <=> Fumarate + AMP (R01083, EC 4.3.2.2). Catalysed by adenylosuccinate lyase: FE634_19240.
3. AMP => ADP. ATP + AMP <=> 2 ADP (R00127, EC 2.7.4.3). Catalysed by adenylate kinase: FE634_17130.
4. ADP => ATP. ATP + NDP <=> ADP + Nucleoside triphosphate (R00331, EC 2.7.4.6). Catalysed by nucleoside-diphosphate kinase: FE634_05375.

## Lipoic acid biosynthesis, plants and bacteria, octanoyl-ACP => dihydrolipoyl-E2/H (module M00881, complete in this genome)
1. Octanoyl-[acp] => [Lipoyl-carrier protein E2]-N6-octanoyl-L-lysine. Octanoyl-[acp] + Lipoyl-carrier protein E2 <=> [Lipoyl-carrier protein E2]-N6-octanoyl-L-lysine + Acyl-carrier protein (R12427, EC 2.3.1.181). Catalysed by lipoyl(octanoyl) transferase: lipB (FE634_13020).
2. [Lipoyl-carrier protein E2]-N6-octanoyl-L-lysine => Enzyme N6-(dihydrolipoyl)lysine. [Lipoyl-carrier protein E2]-N6-octanoyl-L-lysine + [Fe-S] cluster scaffold protein carrying a [4Fe-4S]2+ cluster + 2 S-Adenosyl-L-methionine + 2 Reduced [2Fe-2S] ferredoxin + 8 H+ <=> Enzyme N6-(dihydrolipoyl)lysine + [Fe-S] cluster scaffold protein + 2 Hydrogen sulfide + 4 Fe2+ + 2 L-Methionine + 2 5'-Deoxyadenosine + 2 Oxidized [2Fe-2S] ferredoxin (R12423, EC 2.8.1.8). Catalysed by lipoyl synthase: lipA (FE634_13050).
3. From the substrate of step 1: Octanoyl-[acp] => [Glycine cleavage system H]-N6-octanoyl-L-lysine. Octanoyl-[acp] + Glycine cleavage system H <=> [Glycine cleavage system H]-N6-octanoyl-L-lysine + Acyl-carrier protein (R12428, EC 2.3.1.181). Catalysed by lipoyl(octanoyl) transferase: lipB.
4. [Glycine cleavage system H]-N6-octanoyl-L-lysine => Dihydrolipoylprotein. [Glycine cleavage system H]-N6-octanoyl-L-lysine + [Fe-S] cluster scaffold protein carrying a [4Fe-4S]2+ cluster + 2 S-Adenosyl-L-methionine + 2 Reduced [2Fe-2S] ferredoxin + 8 H+ <=> Dihydrolipoylprotein + [Fe-S] cluster scaffold protein + 2 Hydrogen sulfide + 4 Fe2+ + 2 L-Methionine + 2 5'-Deoxyadenosine + 2 Oxidized [2Fe-2S] ferredoxin (R12424, EC 2.8.1.8). Catalysed by lipoyl synthase: lipA.

## Heme biosynthesis, plants and bacteria, glutamate => heme (module M00121, partly present)
1. L-Glutamate => L-Glutamyl-tRNA(Glu). tRNA(Glu) + L-Glutamate + ATP <=> L-Glutamyl-tRNA(Glu) + Diphosphate + AMP (R05578, EC 6.1.1.17). Catalysed by glutamyl-tRNA synthetase: FE634_14985.
2. L-Glutamyl-tRNA(Glu) => (S)-4-Amino-5-oxopentanoate. Reaction R04109 (FE634_03580), as in step 1 of module M00926.
3. (S)-4-Amino-5-oxopentanoate => 5-Aminolevulinate. Reaction R02272 (hemL), as in step 2 of module M00926.
4. 5-Aminolevulinate => Porphobilinogen. Reaction R00036 (hemB), as in step 3 of module M00926.
5. Porphobilinogen => Hydroxymethylbilane. Reaction R00084 (hemC), as in step 4 of module M00926.
6. Hydroxymethylbilane => Uroporphyrinogen III. Reaction R03165 (FE634_01985, FE634_03590), as in step 5 of module M00926.
7. Uroporphyrinogen III => Coproporphyrinogen III. Reaction R03197 (hemE), as in step 6 of module M00926.
8. Coproporphyrinogen III => Protoporphyrinogen IX. Reaction R03220 or R06895. No gene is listed for this step.
9. Protoporphyrinogen IX => Protoporphyrin. Protoporphyrinogen IX + 3 Oxygen <=> Protoporphyrin + 3 Hydrogen peroxide (R03222, EC 1.3.3.4). Catalysed by protoporphyrinogen/coproporphyrinogen III oxidase: hemG.
10. Protoporphyrin => Heme. Protoporphyrin + Fe2+ <=> Heme + 2 H+ (R00310, EC 4.98.1.1). Catalysed by protoporphyrin/coproporphyrin ferrochelatase: FE634_11330.

## Menaquinone biosynthesis, chorismate (+ polyprenyl-PP) => menaquinol (module M00116, partly present)
1. Chorismate <=> Isochorismate (R01717, EC 5.4.4.2). Catalysed by menaquinone-specific isochorismate synthase: FE634_03695.
2. Isochorismate => 2-Succinyl-5-enolpyruvyl-6-hydroxy-3-cyclohexene-1-carboxylate. Isochorismate + 2-Oxoglutarate <=> 2-Succinyl-5-enolpyruvyl-6-hydroxy-3-cyclohexene-1-carboxylate + CO2 (R08165, EC 2.2.1.9). Catalysed by 2-succinyl-5-enolpyruvyl-6-hydroxy-3-cyclohexene-1-carboxylate synthase: menD (FE634_03660).
3. 2-Succinyl-5-enolpyruvyl-6-hydroxy-3-cyclohexene-1-carboxylate => (1R,6R)-6-Hydroxy-2-succinylcyclohexa-2,4-diene-1-carboxylate. Reaction R08166. No gene is listed for this step.
4. (1R,6R)-6-Hydroxy-2-succinylcyclohexa-2,4-diene-1-carboxylate => 2-Succinylbenzoate. 2-Succinylbenzoate + H2O <=> (1R,6R)-6-Hydroxy-2-succinylcyclohexa-2,4-diene-1-carboxylate (R04031, EC 4.2.1.113). Catalysed by o-succinylbenzoate synthase: FE634_03655, menC (FE634_18455).
5. 2-Succinylbenzoate => 2-Succinylbenzoyl-CoA. ATP + 2-Succinylbenzoate + CoA <=> AMP + Diphosphate + 2-Succinylbenzoyl-CoA (R04030, EC 6.2.1.26). Catalysed by o-succinylbenzoate---CoA ligase: FE634_03650.
6. 2-Succinylbenzoyl-CoA => 1,4-Dihydroxy-2-naphthoyl-CoA. 2-Succinylbenzoyl-CoA <=> 1,4-Dihydroxy-2-naphthoyl-CoA + H2O (R07263, EC 4.1.3.36). Catalysed by naphthoate synthase: FE634_01470.
7. 1,4-Dihydroxy-2-naphthoyl-CoA => 1,4-Dihydroxy-2-naphthoate. Reaction R07262. No gene is listed for this step.
8. 1,4-Dihydroxy-2-naphthoate + all-trans-Polyprenyl diphosphate => Demethylmenaquinol. all-trans-Polyprenyl diphosphate + 1,4-Dihydroxy-2-naphthoate <=> Demethylmenaquinol + Diphosphate + CO2 (R10757, EC 2.5.1.74). Catalysed by 1,4-dihydroxy-2-naphthoate polyprenyltransferase: FE634_03645.
9. Demethylmenaquinol => Menaquinol. Demethylmenaquinol + S-Adenosyl-L-methionine <=> Menaquinol + S-Adenosyl-L-homocysteine (R09736, EC 2.1.1.163). Catalysed by demethylmenaquinone methyltransferase / 2-methoxy-6-polyprenyl-1,4-benzoquinol methylase: FE634_03720.

## De novo pyrimidine biosynthesis, glutamine (+ PRPP) => UMP (module M00051, partly present)
1. L-Glutamine => Carbamoyl phosphate. 2 ATP + L-Glutamine + HCO3- + H2O <=> 2 ADP + Orthophosphate + L-Glutamate + Carbamoyl phosphate (R00575, EC 6.3.5.5). Catalysed by carbamoyl-phosphate synthase large subunit: carB (FE634_12015); carbamoyl-phosphate synthase small subunit: carA (FE634_12020).
2. Carbamoyl phosphate => N-Carbamoyl-L-aspartate. Carbamoyl phosphate + L-Aspartate <=> Orthophosphate + N-Carbamoyl-L-aspartate (R01397, EC 2.1.3.2). Catalysed by aspartate carbamoyltransferase catalytic subunit: FE634_12035.
3. N-Carbamoyl-L-aspartate => (S)-Dihydroorotate. (S)-Dihydroorotate + H2O <=> N-Carbamoyl-L-aspartate (R01993, EC 3.5.2.3). Catalysed by dihydroorotase: FE634_12030.
4. (S)-Dihydroorotate => Orotate. (S)-Dihydroorotate + Quinone <=> Orotate + Hydroquinone (R01868, EC 1.3.5.2). Catalysed by dihydroorotate dehydrogenase: FE634_12010.
5. Orotate + 5-Phospho-alpha-D-ribose 1-diphosphate => Orotidine 5'-phosphate. Orotidine 5'-phosphate + Diphosphate <=> Orotate + 5-Phospho-alpha-D-ribose 1-diphosphate (R01870, EC 2.4.2.10). Catalysed by orotate phosphoribosyltransferase: pyrE (FE634_19320).
6. Orotidine 5'-phosphate => UMP. Orotidine 5'-phosphate <=> UMP + CO2 (R00965, EC 4.1.1.23). Catalysed by orotidine-5'-phosphate decarboxylase: pyrF (FE634_12000).

## Pantothenate biosynthesis, valine/L-aspartate => pantothenate (module M00119, partly present)
1. L-Valine <=> 3-Methyl-2-oxobutanoic acid. L-Valine + 2-Oxoglutarate <=> 3-Methyl-2-oxobutanoic acid + L-Glutamate (R01214, EC 2.6.1.42). Catalysed by branched-chain amino acid aminotransferase: FE634_12640, FE634_15080.
2. 3-Methyl-2-oxobutanoic acid => 2-Dehydropantoate. 5,10-Methylenetetrahydrofolate + 3-Methyl-2-oxobutanoic acid + H2O <=> Tetrahydrofolate + 2-Dehydropantoate (R01226, EC 2.1.2.11). Catalysed by 3-methyl-2-oxobutanoate hydroxymethyltransferase: panB (FE634_13350).
3. 2-Dehydropantoate => (R)-Pantoate. (R)-Pantoate + NADP+ <=> 2-Dehydropantoate + NADPH + H+ (R02472, EC 1.1.1.169). Catalysed by 2-dehydropantoate 2-reductase: FE634_03930, FE634_19065.
4. New starting compound: L-Aspartate => beta-Alanine. Reaction R00489. No gene is listed for this step.
5. (R)-Pantoate + beta-Alanine => Pantothenate. ATP + (R)-Pantoate + beta-Alanine <=> AMP + Diphosphate + Pantothenate (R02473, EC 6.3.2.1). Catalysed by pantoate--beta-alanine ligase: FE634_03345.

## Molybdenum cofactor biosynthesis, GTP => molybdenum cofactor (module M00880, partly present)
1. GTP => (8S)-3',8-Cyclo-7,8-dihydroguanosine 5'-triphosphate. GTP + S-Adenosyl-L-methionine + Reduced acceptor <=> (8S)-3',8-Cyclo-7,8-dihydroguanosine 5'-triphosphate + 5'-Deoxyadenosine + L-Methionine + Acceptor (R09394, EC 4.1.99.22). Catalysed by GTP 3',8-cyclase: moaA (FE634_09980).
2. (8S)-3',8-Cyclo-7,8-dihydroguanosine 5'-triphosphate => Precursor Z. (8S)-3',8-Cyclo-7,8-dihydroguanosine 5'-triphosphate + H2O <=> Precursor Z + Diphosphate (R11372, EC 4.6.1.17). Catalysed by cyclic pyranopterin monophosphate synthase: moaC (FE634_16495).
3. Precursor Z => Molybdopterin. Precursor Z + 2 Thiocarboxy-[sulfur-carrier protein] <=> Molybdopterin + 2 Sulfur-carrier protein (R09395, EC 2.8.1.12). Catalysed by molybdopterin synthase catalytic subunit: FE634_07765.
4. Molybdopterin => Adenylated molybdopterin. Reaction R09726. No gene is listed for this step.
5. Adenylated molybdopterin => Molybdoenzyme molybdenum cofactor. Adenylated molybdopterin + Molybdate <=> Molybdoenzyme molybdenum cofactor + AMP + H2O (R09735, EC 2.10.1.1). Catalysed by molybdopterin molybdotransferase: FE634_16500.

## C1-unit interconversion, prokaryotes (module M00140, partly present)
1. Tetrahydrofolate => 5,10-Methylenetetrahydrofolate. 5,10-Methylenetetrahydrofolate + Glycine + H2O <=> Tetrahydrofolate + L-Serine (R00945, EC 2.1.2.1). Catalysed by glycine hydroxymethyltransferase: FE634_12730.
2. 5,10-Methylenetetrahydrofolate <=> 5,10-Methenyltetrahydrofolate. 5,10-Methylenetetrahydrofolate + NADP+ <=> 5,10-Methenyltetrahydrofolate + NADPH (R01220, EC 1.5.1.5). Catalysed by methylenetetrahydrofolate dehydrogenase (NADP+) / methenyltetrahydrofolate cyclohydrolase: FE634_06640.
3. 5,10-Methenyltetrahydrofolate <=> 10-Formyltetrahydrofolate. 5,10-Methenyltetrahydrofolate + H2O <=> 10-Formyltetrahydrofolate + H+ (R01655, EC 3.5.4.9). Catalysed by methylenetetrahydrofolate dehydrogenase (NADP+) / methenyltetrahydrofolate cyclohydrolase: FE634_06640.
4. 10-Formyltetrahydrofolate => Tetrahydrofolate. Reaction R00943. No gene is listed for this step.

## Further reactions
Malonyl-[acp] methyl ester => 3-Ketoglutaryl-[acp] methyl ester. Malonyl-[acp] methyl ester + Malonyl-[acyl-carrier protein] <=> 3-Ketoglutaryl-[acp] methyl ester + CO2 + Acyl-carrier protein (R10115, EC 2.3.1.179). Catalysed by 3-oxoacyl-[acyl-carrier-protein] synthase II: FE634_08385.
3-Ketoglutaryl-[acp] methyl ester => 3-Hydroxyglutaryl-[acp] methyl ester. 3-Ketoglutaryl-[acp] methyl ester + NADPH + H+ <=> 3-Hydroxyglutaryl-[acp] methyl ester + NADP+ (R10116, EC 1.1.1.100). Catalysed by 3-oxoacyl-[acyl-carrier protein] reductase: FE634_04740, FE634_09970, FE634_10000, FE634_11180, FE634_13190, FE634_14585.
Glutaryl-[acp] methyl ester => 3-Ketopimeloyl-[acp] methyl ester. Glutaryl-[acp] methyl ester + Malonyl-[acyl-carrier protein] <=> 3-Ketopimeloyl-[acp] methyl ester + CO2 + Acyl-carrier protein (R10119, EC 2.3.1.179). Catalysed by 3-oxoacyl-[acyl-carrier-protein] synthase II: FE634_08385.
3-Ketopimeloyl-[acp] methyl ester => 3-Hydroxypimeloyl-[acp] methyl ester. 3-Ketopimeloyl-[acp] methyl ester + NADPH + H+ <=> 3-Hydroxypimeloyl-[acp] methyl ester + NADP+ (R10120, EC 1.1.1.100). Catalysed by 3-oxoacyl-[acyl-carrier protein] reductase: FE634_04740, FE634_09970, FE634_10000, FE634_11180, FE634_13190, FE634_14585.
GTP => 2,5-Diamino-6-(5-phospho-D-ribosylamino)pyrimidin-4(3H)-one. GTP + 4 H2O <=> Formate + 2,5-Diamino-6-(5-phospho-D-ribosylamino)pyrimidin-4(3H)-one + 2 Orthophosphate (R00425, EC 3.5.4.25). Catalysed by 3,4-dihydroxy 2-butanone 4-phosphate synthase / GTP cyclohydrolase II: FE634_11875.
2,5-Diamino-6-(5-phospho-D-ribosylamino)pyrimidin-4(3H)-one => 5-Amino-6-(5'-phosphoribosylamino)uracil. 2,5-Diamino-6-(5-phospho-D-ribosylamino)pyrimidin-4(3H)-one + H2O <=> 5-Amino-6-(5'-phosphoribosylamino)uracil + Ammonia (R03459, EC 3.5.4.26). Catalysed by diaminohydroxyphosphoribosylaminopyrimidine deaminase / 5-amino-6-(5-phosphoribosylamino)uracil reductase: ribD (FE634_11890).
5-Amino-6-(5'-phosphoribosylamino)uracil => 5-Amino-6-(5'-phospho-D-ribitylamino)uracil. 5-Amino-6-(5'-phospho-D-ribitylamino)uracil + NADP+ <=> 5-Amino-6-(5'-phosphoribosylamino)uracil + NADPH + H+ (R03458, EC 1.1.1.193). Catalysed by diaminohydroxyphosphoribosylaminopyrimidine deaminase / 5-amino-6-(5-phosphoribosylamino)uracil reductase: ribD.
D-Ribulose 5-phosphate => L-3,4-Dihydroxybutan-2-one 4-phosphate. D-Ribulose 5-phosphate <=> L-3,4-Dihydroxybutan-2-one 4-phosphate + Formate (R07281, EC 4.1.99.12). Catalysed by 3,4-dihydroxy 2-butanone 4-phosphate synthase / GTP cyclohydrolase II: FE634_11875.
6,7-Dimethyl-8-(D-ribityl)lumazine => Riboflavin. 2 6,7-Dimethyl-8-(D-ribityl)lumazine <=> Riboflavin + 5-Amino-6-(1-D-ribitylamino)uracil (R00066, EC 2.5.1.9). Catalysed by riboflavin synthase: FE634_11885.
Riboflavin => FMN. ATP + Riboflavin <=> ADP + FMN (R00549, EC 2.7.1.26). Catalysed by riboflavin kinase / FMN adenylyltransferase: FE634_14255.
FMN => FAD. ATP + FMN <=> Diphosphate + FAD (R00161, EC 2.7.7.2). Catalysed by riboflavin kinase / FMN adenylyltransferase: FE634_14255.
Thiamin monophosphate => Thiamin diphosphate. ATP + Thiamin monophosphate <=> ADP + Thiamin diphosphate (R00617, EC 2.7.4.16). Catalysed by thiamine-monophosphate kinase: FE634_14890.
2-Methoxy-6-all-trans-polyprenyl-1,4-benzoquinol => 5-Methoxy-2-methyl-3-(all-trans-polyprenyl)benzene-1,4-diol. S-Adenosyl-L-methionine + 2-Methoxy-6-all-trans-polyprenyl-1,4-benzoquinol <=> S-Adenosyl-L-homocysteine + 5-Methoxy-2-methyl-3-(all-trans-polyprenyl)benzene-1,4-diol (R09737, EC 2.1.1.201). Catalysed by demethylmenaquinone methyltransferase / 2-methoxy-6-polyprenyl-1,4-benzoquinol methylase: FE634_03720.
Cob(II)yrinate a,c diamide => Adenosyl cobyrinate a,c diamide. 2 ATP + 2 Cob(II)yrinate a,c diamide + [Reduced NADPH---hemoprotein reductase] <=> 2 Triphosphate + 2 Adenosyl cobyrinate a,c diamide + [Oxidized NADPH---hemoprotein reductase] (R12184, EC 2.5.1.17). Catalysed by cob(I)alamin adenosyltransferase: FE634_09185.
N1-(5-Phospho-alpha-D-ribosyl)-5,6-dimethylbenzimidazole => alpha-Ribazole. N1-(5-Phospho-alpha-D-ribosyl)-5,6-dimethylbenzimidazole + H2O <=> alpha-Ribazole + Orthophosphate (R04594, EC 3.1.3.73). Catalysed by ribonuclease H / adenosylcobalamin/alpha-ribazole phosphatase: FE634_08490.
L-Tryptophan => L-Formylkynurenine. L-Tryptophan + Oxygen <=> L-Formylkynurenine (R00678, EC 1.13.11.11). Catalysed by tryptophan 2,3-dioxygenase: FE634_04500.
D-Fructose 6-phosphate => D-Mannose 6-phosphate. D-Mannose 6-phosphate <=> D-Fructose 6-phosphate (R00772, EC 5.3.1.8). Catalysed by mannose-6-phosphate isomerase: FE634_18100.
7,8-Dihydroneopterin => 6-(Hydroxymethyl)-7,8-dihydropterin. 7,8-Dihydroneopterin <=> Glycolaldehyde + 6-(Hydroxymethyl)-7,8-dihydropterin (R03504, EC 4.1.2.25). Catalysed by 7,8-dihydroneopterin aldolase/epimerase/oxygenase: folB (FE634_03275).
6-(Hydroxymethyl)-7,8-dihydropterin => Dihydropteroate. 6-(Hydroxymethyl)-7,8-dihydropterin + 4-Aminobenzoate <=> Dihydropteroate + H2O (R03066, EC 2.5.1.15). Catalysed by dihydropteroate synthase: folP (FE634_03270), FE634_22050.
6-Hydroxymethyl-7,8-dihydropterin diphosphate => Dihydropteroate. 6-Hydroxymethyl-7,8-dihydropterin diphosphate + 4-Aminobenzoate <=> Diphosphate + Dihydropteroate (R03067, EC 2.5.1.15). Catalysed by dihydropteroate synthase: folP, FE634_22050.
Dihydropteroate => Dihydrofolate. ATP + Dihydropteroate + L-Glutamate <=> ADP + Orthophosphate + Dihydrofolate (R02237, EC 6.3.2.12, 6.3.2.17). Catalysed by dihydrofolate synthase / folylpolyglutamate synthase: FE634_05355.
D-Glucose 1-phosphate => UDP-glucose. UTP + D-Glucose 1-phosphate <=> Diphosphate + UDP-glucose (R00289, EC 2.7.7.9). Catalysed by UTP--glucose-1-phosphate uridylyltransferase: FE634_16505.
UDP-glucose => UDP-glucuronate. UDP-glucose + H2O + 2 NAD+ <=> UDP-glucuronate + 2 NADH + 2 H+ (R00286, EC 1.1.1.22). Catalysed by UDPglucose 6-dehydrogenase: FE634_20520.
2-Oxo-3-hydroxy-4-phosphobutanoate <=> O-Phospho-4-hydroxy-L-threonine. O-Phospho-4-hydroxy-L-threonine + 2-Oxoglutarate <=> 2-Oxo-3-hydroxy-4-phosphobutanoate + L-Glutamate (R05085, EC 2.6.1.52). Catalysed by phosphoserine aminotransferase: FE634_16805.
Pyridoxine phosphate => Pyridoxal phosphate. Pyridoxine phosphate + Oxygen <=> Hydrogen peroxide + Pyridoxal phosphate (R00278, EC 1.4.3.5). Catalysed by pyridoxamine 5'-phosphate oxidase: pdxH (FE634_16780).
(2S)-2-Phospholactate => (2S)-Lactyl-2-diphospho-5'-guanosine. (2S)-2-Phospholactate + GTP <=> (2S)-Lactyl-2-diphospho-5'-guanosine + Diphosphate (R09397, EC 2.7.7.68). Catalysed by 2-phospho-L-lactate/phosphoenolpyruvate guanylyltransferase: cofC (FE634_14930).
(2S)-Lactyl-2-diphospho-5'-guanosine + 7,8-Didemethyl-8-hydroxy-5-deazariboflavin => Coenzyme F420-0. 7,8-Didemethyl-8-hydroxy-5-deazariboflavin + (2S)-Lactyl-2-diphospho-5'-guanosine <=> Coenzyme F420-0 + GMP (R09398, EC 2.7.8.28). Catalysed by LPPG:FO 2-phospho-L-lactate transferase: FE634_07295.
6-Amino-6-deoxyfutalosine => Futalosine. 6-Amino-6-deoxyfutalosine + H2O <=> Futalosine + Ammonia (R10695, EC 3.5.4.40). Catalysed by aminodeoxyfutalosine deaminase: FE634_05085.
(2R)-O-Phospho-3-sulfolactate => (2R)-3-Sulfolactate. (2R)-O-Phospho-3-sulfolactate + H2O <=> (2R)-3-Sulfolactate + Orthophosphate (R05789, EC 3.1.3.71). Catalysed by 2-phosphosulfolactate phosphatase: FE634_00245.
3-Aminopropanal => beta-Alanine. 3-Aminopropanal + NAD+ + H2O <=> beta-Alanine + NADH + H+ (R00904, EC 1.2.1.3). Catalysed by aldehyde dehydrogenase (NAD+): FE634_06840.
D-Ribose 5-phosphate + D-Glyceraldehyde 3-phosphate + L-Glutamine => Pyridoxal phosphate. D-Ribose 5-phosphate + D-Glyceraldehyde 3-phosphate + L-Glutamine <=> Pyridoxal phosphate + L-Glutamate + 3 H2O + Orthophosphate (R10089, EC 4.3.3.6). Catalysed by pyridoxal 5'-phosphate synthase pdxS subunit: pdxS (FE634_12260); pyridoxal 5'-phosphate synthase pdxT subunit: pdxT (FE634_12225).
Phylloquinone => Phylloquinol. Phylloquinone + NADH + H+ <=> Phylloquinol + NAD+ (R03816, EC 1.6.5.2). Catalysed by NAD(P)H dehydrogenase (quinone): wrbA (FE634_05575); NAD(P)H dehydrogenase (quinone): FE634_03680, FE634_05995, FE634_16445.
Heme => Heme O. Heme + H2O + trans,trans-Farnesyl diphosphate <=> Heme O + Diphosphate (R07411, EC 2.5.1.141). Catalysed by heme o synthase: FE634_09845.
GTP => 7,8-Dihydroneopterin 3'-triphosphate. GTP + H2O <=> 7,8-Dihydroneopterin 3'-triphosphate + Formate (R00424, EC 3.5.4.16). Catalysed by GTP cyclohydrolase IA: folE (FE634_03255).
Menaquinone => Menaquinol. Menaquinone + H+ + NADH <=> Menaquinol + NAD+ (R02964, EC 1.6.5.2). Catalysed by NAD(P)H dehydrogenase (quinone): wrbA; NAD(P)H dehydrogenase (quinone): FE634_03680, FE634_05995, FE634_16445.
NAD+ => NADP+. ATP + NAD+ <=> ADP + NADP+ (R00104, EC 2.7.1.23). Catalysed by NAD+ kinase: FE634_11675.
Tetrahydrofolate <=> THF-L-glutamate. ATP + Tetrahydrofolate + L-Glutamate <=> ADP + Orthophosphate + THF-L-glutamate (R00942, EC 6.3.2.17). Catalysed by dihydrofolate synthase / folylpolyglutamate synthase: FE634_05355.
Enzyme N6-(dihydrolipoyl)lysine <=> Enzyme N6-(lipoyl)lysine. Enzyme N6-(dihydrolipoyl)lysine + NAD+ <=> Enzyme N6-(lipoyl)lysine + NADH + H+ (R07618, EC 1.8.1.4). Catalysed by dihydrolipoyl dehydrogenase: lpdA (FE634_06940), lpdA (FE634_12990).
Pyridoxal <=> Pyridoxal phosphate. ATP + Pyridoxal <=> ADP + Pyridoxal phosphate (R00174, EC 2.7.1.35). Catalysed by pyridoxine kinase: pdxY (FE634_17745).
L-Methionine => S-Adenosyl-L-methionine. Orthophosphate + Diphosphate + S-Adenosyl-L-methionine <=> ATP + L-Methionine + H2O (R00177, EC 2.5.1.6). Catalysed by S-adenosylmethionine synthetase: FE634_11970.
Nicotinamide => Nicotinate. Nicotinamide + H2O <=> Nicotinate + Ammonia (R01268, EC 3.5.1.19). Catalysed by nicotinamidase/pyrazinamidase: FE634_12820.
Nicotinate => Nicotinate D-ribonucleotide. Nicotinate D-ribonucleotide + Diphosphate + ADP + Orthophosphate <=> Nicotinate + 5-Phospho-alpha-D-ribose 1-diphosphate + ATP + H2O + H+ (R01724, EC 6.3.4.21). Catalysed by nicotinate phosphoribosyltransferase: FE634_12815.
Cob(I)alamin => Cobamide coenzyme. ATP + Cob(I)alamin <=> Triphosphate + Cobamide coenzyme (R01492, EC 2.5.1.17). Catalysed by cob(I)alamin adenosyltransferase: FE634_09185.
Pyridoxine <=> Pyridoxine phosphate. ATP + Pyridoxine <=> ADP + Pyridoxine phosphate (R01909, EC 2.7.1.35). Catalysed by pyridoxine kinase: pdxY.
3-(4-Hydroxyphenyl)pyruvate => Homogentisate. 3-(4-Hydroxyphenyl)pyruvate + Oxygen <=> Homogentisate + CO2 (R02521, EC 1.13.11.27). Catalysed by 4-hydroxyphenylpyruvate dioxygenase: hppD (FE634_04800).
L-Cysteine => [Enzyme]-S-sulfanylcysteine. [Enzyme]-cysteine + L-Cysteine <=> [Enzyme]-S-sulfanylcysteine + L-Alanine (R07460, EC 2.8.1.7). Catalysed by cysteine desulfurase: FE634_05520, FE634_14000.
THF-polyglutamate <=> THF-polyglutamate. ATP + THF-polyglutamate(n) + L-Glutamate <=> ADP + Orthophosphate + THF-polyglutamate(n+1) (R04241, EC 6.3.2.17). Catalysed by dihydrofolate synthase / folylpolyglutamate synthase: FE634_05355.

## Other genes on the map
folK (FE634_03280): 2-amino-4-hydroxy-6-hydroxymethyldihydropteridine diphosphokinase [K00950; EC 2.7.6.3]

## Modules complete in this genome
Adenine ribonucleotide biosynthesis, IMP => ADP,ATP (M00049)
Pyrimidine ribonucleotide biosynthesis, UMP => UDP/UTP,CDP/CTP (M00052)
NAD biosynthesis, aspartate => quinolinate => NAD (M00115)
Coenzyme A biosynthesis, pantothenate => CoA (M00120)
Siroheme biosynthesis, glutamyl-tRNA => siroheme (M00846)
Lipoic acid biosynthesis, plants and bacteria, octanoyl-ACP => dihydrolipoyl-E2/H (M00881)
Heme biosynthesis, bacteria, glutamyl-tRNA => coproporphyrin III => heme (M00926)
Pyridoxal phosphate biosynthesis, R5P + glyceraldehyde-3P + glutamine => pyridoxal-P (M00916)
